One subsystem of SRR9220622.asm1 (Gibbons-Lab/2021_microbiome_course_data), a genome-scale metabolic model of an organism or community that the file does not name: 4 reactions and 7 genes.
The model file names no subsystems; reactions are grouped by the subsystem or pathway that their identifiers have in BiGG, VMH, KEGG or MetaCyc, so a group may be only a fragment of its pathway.

1. HPA permease
   3 Hydroxyphenylacetic acid C8H8O3 [periplasm] + H+ [periplasm] -> 3 Hydroxyphenylacetic acid C8H8O3 [cytosol] + H+ [cytosol]
   Genes: k141_549_22

2. HPA monooxygenase, EC 1.14.13.3, 1.14.14.9
   3 Hydroxyphenylacetic acid C8H8O3 + H+ + NADH + O2 -> 3-4-Dihydroxyphenylacetate + H2O + NAD+  (cytosol)
   Genes: k141_518_146

3. OPET decarboxylase
   5-Carboxy-2-oxohept-3-enedioate + H+ -> 2-Hydroxyhepta-2-4-dienedioate + CO2  (cytosol)
   Genes: k141_391_14

4. Phenylacetic acid transport via outer membrane porin
   Phenylacetic acid [extracellular space] <-> Phenylacetic acid [periplasm]
   Genes: k141_148_30 or k141_209_69 or k141_48_101 or k141_549_40

Subsystem: Aromatic Acid Breakdown